One subsystem of Geobacillus kaustophilus HTA426 SEED model (ModelSEED/ProjectNotebooks), a genome-scale metabolic model of Geobacillus kaustophilus HTA426: 3 reactions and 2 genes.

1. Raffinose fructohydrolase, EC 3.2.1.26
   H2O + Melitose ⇌ D-Fructose + Melibiose  (cytosol)
   Genes: peg.3485

2. ATP:D-fructose 6-phosphotransferase, EC 2.7.1.1
   ATP + D-Fructose ⇌ ADP + D-fructose-6-phosphate  (cytosol)
   Genes: peg.3246

3. Sucrose 6-phosphate fructohydrolase, EC 3.2.1.26
   H2O + 6-Phosphosucrose ⇌ D-glucose-6-phosphate + D-Fructose  (cytosol)
   Genes: peg.3485

Subsystem: Sucrose utilization